One subsystem of RA9 (SystemsBioinformatics/pub-data), a genome-scale metabolic model of Pseudomonas putida KT2440: 4 reactions and 5 genes.

1. carbonate dehydratase;beta-carbonic anhydrase, EC 4.2.1.1
   hydrogencarbonate + H+ ⇌ CO2 + H2O  (system)
   Genes: PP_0100
   Evidence: PMID 2433278

2. malate dehydrogenase;malate dehydrogenase (NAD);malate dehydrogenase (NAD-linked), EC 1.1.1.37
   (S)-malate + NAD+ ⇌ NADH + oxaloacetate + H+  (system)
   Genes: PP_0654

3. phosphoenolpyruvate carboxylase, EC 4.1.1.31
   hydrogencarbonate + phosphoenolpyruvate → oxaloacetate + phosphate  (system)
   Genes: PP_1505

4. alanine:2-oxoglutarate aminotransferase;alanine aminotransferase;L-alanine:2-oxoglutarate aminotransferase;alanine transaminase;glutamatemdashpyruvate aminotransferase, EC 2.6.1.2
   2-oxoglutarate + L-alanine ⇌ L-glutamate + pyruvate  (system)
   Genes: PP_0817 or PP_1872

Subsystem: C4 photosynthetic carbon assimilation cycle, NAD-ME type